Thiamine metabolism in Paeniclostridium sordellii VPI 9048
Subsystem of AGORA2 Paeniclostridium sordellii VPI 9048, a genome-scale metabolic model of Paeniclostridium sordellii VPI 9048, version 2.01. It holds 7 reactions and 10 genes.
Reactions are grouped by the subsystem they have in other AGORA2 strains.

1. thiazole phosphate synthesis (THZPSN)
   ATP + L-cysteine + 1-deoxy-D-xylulose 5-phosphate + L-tyrosine → 4-Hydroxy-benzyl alcohol + 4-Methyl-5-(2-phosphoethyl)-thiazole + L-alanine + AMP + CO2 + H2O + H+ + Diphosphate  (cytoplasm)
   Genes: unknown genes and (Paeniclostridium_sordellii_VPI_9048__.RAST.CDS.280 or Paeniclostridium_sordellii_VPI_9048__.RAST.CDS.732 or Paeniclostridium_sordellii_VPI_9048__.RAST.CDS.3048 or Paeniclostridium_sordellii_VPI_9048__.RAST.CDS.1963 or Paeniclostridium_sordellii_VPI_9048__.RAST.CDS.662) and unknown gene

2. thiamine-phosphate diphosphorylase (TMPPP), EC 2.5.1.3
   2-Methyl-4-amino-5-hydroxymethylpyrimidine diphosphate + 4-Methyl-5-(2-phosphoethyl)-thiazole + H+ → Diphosphate + Thiamin monophosphate  (cytoplasm)
   Genes: Paeniclostridium_sordellii_VPI_9048__.RAST.CDS.1728

3. Thiamin Pyrophosphokinase (Ec 2.7.6.2) (TMDPK)
   ATP + Thiamin → AMP + H+ + Thiamine diphosphate  (cytoplasm)
   Genes: Paeniclostridium_sordellii_VPI_9048__.RAST.CDS.2263

4. thiaminase (TMN), EC 3.5.99.2
   H2O + Thiamin → 4-Amino-5-hydroxymethyl-2-methylpyrimidine + 4-Methyl-5-(2-hydroxyethyl)-thiazole + H+  (cytoplasm)
   Genes: Paeniclostridium_sordellii_VPI_9048__.RAST.CDS.1730

5. hydroxymethylpyrimidine kinase (ATP) (HMPK1), EC 2.7.1.49
   4-Amino-5-hydroxymethyl-2-methylpyrimidine + ATP → 4-Amino-2-methyl-5-phosphomethylpyrimidine + ADP + H+  (cytoplasm)
   Genes: Paeniclostridium_sordellii_VPI_9048__.RAST.CDS.1732

6. phosphomethylpyrimidine kinase (PMPK), EC 2.7.4.7
   4-Amino-2-methyl-5-phosphomethylpyrimidine + ATP → 2-Methyl-4-amino-5-hydroxymethylpyrimidine diphosphate + ADP  (cytoplasm)
   Genes: Paeniclostridium_sordellii_VPI_9048__.RAST.CDS.1732

7. hydroxyethylthiazole kinase (HETZK), EC 2.7.1.50
   4-Methyl-5-(2-hydroxyethyl)-thiazole + ATP → 4-Methyl-5-(2-phosphoethyl)-thiazole + ADP + H+  (cytoplasm)
   Genes: Paeniclostridium_sordellii_VPI_9048__.RAST.CDS.1731